One subsystem of M_barkeri_model_iMG746_trimmed (PhysiCelldFBA/PhysiCelldFBA), a genome-scale metabolic model of an organism or community that the file does not name: 44 reactions and 30 genes.

1. acetyl CoA C acetyltransferase
   2 Acetyl-CoA => Acetoacetyl-CoA + Coenzyme-A  (cytoplasm)
   Genes: Mbar_A0550

2. Hydroxymethylglutaryl CoA synthase ir
   Acetoacetyl-CoA + Acetyl-CoA + H2O => Coenzyme-A + H + Hydroxymethylglutaryl-CoA  (cytoplasm)
   Genes: Mbar_A0551

3. Hydroxymethylglutaryl CoA reductase ir
   2 H + Hydroxymethylglutaryl-CoA + 2 Nicotinamide-adenine-dinucleotide-phosphate--reduced => Coenzyme-A + R-Mevalonate + 2 Nicotinamide-adenine-dinucleotide-phosphate  (cytoplasm)
   Genes: Mbar_A1972

4. mevalonate kinase atp, EC 2.7.1.36
   ATP + R-Mevalonate => R-5-Phosphomevalonate + ADP + H  (cytoplasm)
   Genes: Mbar_A1421

5. Phosphomevalonate decarboxylase
   R-5-Phosphomevalonate + H => CO2 + H2O + Isopentenyl Phosphate  (cytoplasm)
   Genes: Mbar_A1422

6. Isopentenyl kinase
   ATP + Isopentenyl Phosphate => ADP + Isopentenyl-diphosphate  (cytoplasm)
   Genes: Mbar_A1420

7. dimethylallyltranstransferase, EC 2.5.1.1
   Dimethylallyl-diphosphate + Isopentenyl-diphosphate => Geranyl-diphosphate + Diphosphate  (cytoplasm)
   Genes: Mbar_A1417

8. geranyltranstransferase, EC 2.5.1.10
   Geranyl-diphosphate + Isopentenyl-diphosphate => Farnesyl-diphosphate + Diphosphate  (cytoplasm)
   Genes: Mbar_A0263 or Mbar_A1074 or Mbar_A1417 or Mbar_A2346

9. farnesyltranstransferase, EC 2.5.1.29
   Farnesyl-diphosphate + Isopentenyl-diphosphate => Geranylgeranyl-diphosphate + Diphosphate  (cytoplasm)
   Genes: Mbar_A0263 or Mbar_A1074 or Mbar_A2346

10. digeranylgeranylglyceryl phosphate synthase
   Geranylgeranyl-diphosphate + S-3-O-geranylgeranylglyceryl-phosphate => digeranylgeranylglyceryl-phosphate + Diphosphate  (cytoplasm)
   Genes: Mbar_A1863

11. CDP 2 3 di O geranylgeranyl sn glycerol synthase
   CTP + digeranylgeranylglyceryl-phosphate + H => CDP-2-3-digeranylgeranyl-sn-glycerol + Diphosphate  (cytoplasm)
   Genes: Mbar_A1936

12. CDP alcohol phosphatidyltransferase glycerol 1 phosphate
   CDP-2-3-digeranylgeranyl-sn-glycerol + Glycerol-1-phosphate => CMP + 2-3-di-O-geranyl-sn-glycerol-1-phospho-3-sn-glycerol-phosphate + H  (cytoplasm)
   Genes: Mbar_A1250

13. digeranyl sn glycerol 1 phospho 3 sn glycerol phosphatase
   2-3-di-O-geranyl-sn-glycerol-1-phospho-3-sn-glycerol-phosphate + H2O => 2-3-di-O-geranyl-sn-glycerol-1-phospho-3-sn-glycerol + Phosphate  (cytoplasm)
   Genes: Mbar_A3582

14. archaetidylglycerol hydrogenase
   2-3-di-O-geranyl-sn-glycerol-1-phospho-3-sn-glycerol + 8 H + 8 Nicotinamide-adenine-dinucleotide-phosphate--reduced => 2-3-di-O-phytanyl-sn-glycerol-1-phospho-3-sn-glycerol + 8 Nicotinamide-adenine-dinucleotide-phosphate  (cytoplasm)
   Genes: Mbar_A1602 or Mbar_A1603 or Mbar_A1604

15. CDP 2 3 di O geranylgeranyl sn glyceroserine O archaetidyltransferase
   CDP-2-3-digeranylgeranyl-sn-glycerol + L-Serine => CMP + 2-3-di-O-geranylgeranyl-sn-glyceroserine + H  (cytoplasm)
   Genes: Mbar_A0874

16. archaetidylserine hydrogenase
   2-3-di-O-geranylgeranyl-sn-glyceroserine + 8 H + 8 Nicotinamide-adenine-dinucleotide-phosphate--reduced => 2-3-O-phytanyl-sn-glycero-1-phosphoserine + 8 Nicotinamide-adenine-dinucleotide-phosphate  (cytoplasm)
   Genes: Mbar_A1602 or Mbar_A1603 or Mbar_A1604

17. archaetidylserine decarboxylase
   2-3-O-phytanyl-sn-glycero-1-phosphoserine + H => CO2 + 2-3-O-phytanyl-sn-glycero-1-phosphoethanolamine  (cytoplasm)
   Genes: Mbar_A0875

18. CDP digeranyl sn glycero myo inositol 3 phosphatidyltransferase
   CDP-2-3-digeranylgeranyl-sn-glycerol + myo-Inositol => CMP + 2-3-di-O-geranyl-sn-glycero-1-phospho-myo-inositol + H  (cytoplasm)
   Genes: Mbar_A1498

19. archaetidylinositol hydrogenase
   2-3-di-O-geranyl-sn-glycero-1-phospho-myo-inositol + 8 H + 8 Nicotinamide-adenine-dinucleotide-phosphate--reduced => 2-3-O-phytanyl-sn-glycero-1-phospho-myo-inositol + 8 Nicotinamide-adenine-dinucleotide-phosphate  (cytoplasm)
   Genes: Mbar_A1602 or Mbar_A1603 or Mbar_A1604

20. archaeatidylinositol N acetylglucosaminyltransferase
   2-3-O-phytanyl-sn-glycero-1-phospho-myo-inositol + UDP-N-acetyl-D-glucosamine => N-Acetyl-D-glucosaminyl-archaetidylinositol + H + UDP  (cytoplasm)
   Genes: Mbar_A1731

21. N acetylglucosaminylarchaeatidylinositol deacetylase
   N-Acetyl-D-glucosaminyl-archaetidylinositol + H2O => Acetate + glucosaminyl-archaetidyl-myo-inositol  (cytoplasm)
   Genes: Mbar_A0408

22. geranylgeranylglyceryl phosphate synthase
   Geranylgeranyl-diphosphate + Glycerol-1-phosphate => S-3-O-geranylgeranylglyceryl-phosphate + Diphosphate  (cytoplasm)
   Genes: Mbar_A0675

23. 2 O 3 hydroxy geranyl 3 O geranyl sn glycerol synthase
   3-hydroxy-geranylgeranyl-diphosphate + S-3-O-geranylgeranylglyceryl-phosphate => 2-O-3-hydroxy-geranyl-3-O-geranyl-sn-glycerol + Diphosphate  (cytoplasm)
   Genes: Mbar_A1863

24. CDP 2 O 3 hydroxy geranyl 3 O geranyl sn glycerol synthase
   2-O-3-hydroxy-geranyl-3-O-geranyl-sn-glycerol + CTP + H => CDP-2-O-3-hydroxy-geranyl-3-O-geranyl-sn-glycerol + Diphosphate  (cytoplasm)
   Genes: Mbar_A1936

25. CDP alcohol phosphatidyltransferase glycerol 1 phosphate  hydroxy
   CDP-2-O-3-hydroxy-geranyl-3-O-geranyl-sn-glycerol + Glycerol-1-phosphate => 2-O-3-hydroxy-geranyl-3-O-geranyl-sn-glycerol-1-phospho-3-sn-glycerol-phosphate + CMP + H  (cytoplasm)
   Genes: Mbar_A1250

26. digeranyl sn glycerol 1 phospho 3 sn glycerol phosphatase hydroxy
   2-O-3-hydroxy-geranyl-3-O-geranyl-sn-glycerol-1-phospho-3-sn-glycerol-phosphate + H2O => 2-O-3-hydroxy-geranyl-3-O-geranyl-sn-glycerol-1-phospho-3-sn-glycerol + Phosphate  (cytoplasm)
   Genes: Mbar_A3582

27. hydroxyarchaetidylglycerol hydrogenase
   2-O-3-hydroxy-geranyl-3-O-geranyl-sn-glycerol-1-phospho-3-sn-glycerol + 7 H + 7 Nicotinamide-adenine-dinucleotide-phosphate--reduced => 2-O-3-hydroxy-phytanyl-3-O-phytanyl-sn-glycerol-1-phospho-3-sn-glycerol + 7 Nicotinamide-adenine-dinucleotide-phosphate  (cytoplasm)
   Genes: Mbar_A1602 or Mbar_A1603 or Mbar_A1604

28. CDP 2 O 3 hydroxy geranyl 3 O geranyl sn glyceroserine O archaetidyltransferase
   CDP-2-O-3-hydroxy-geranyl-3-O-geranyl-sn-glycerol + L-Serine => 2-O-3-hydroxy-geranyl-3-O-geranyl-sn-glyceroserine + CMP + H  (cytoplasm)
   Genes: Mbar_A0874

29. hydroxyarchaetidylserine hydrogenase
   2-O-3-hydroxy-geranyl-3-O-geranyl-sn-glyceroserine + 7 H + 7 Nicotinamide-adenine-dinucleotide-phosphate--reduced => 2-O-3-hydroxy-phytanyl-3-O-phytanyl-sn-glycero-l-phosphoserine + 7 Nicotinamide-adenine-dinucleotide-phosphate  (cytoplasm)
   Genes: Mbar_A1602 or Mbar_A1603 or Mbar_A1604

30. hydroxyarchaetidylserine decarboxylase
   2-O-3-hydroxy-phytanyl-3-O-phytanyl-sn-glycero-l-phosphoserine + H => 2-O-3-hydroxy-phytanyl-3-O-phytanyl-sn-glycero-l-phosphoethanolamine + CO2  (cytoplasm)
   Genes: Mbar_A0875

31. CDP digeranyl sn glycero myo inositol 3 phosphatidyltransferase 3 hydroxy
   CDP-2-O-3-hydroxy-geranyl-3-O-geranyl-sn-glycerol + myo-Inositol => 2-O-3-hydroxy-geranyl-3-O-geranyl-sn-glycero-1-phospho-myo-inositol + CMP + H  (cytoplasm)
   Genes: Mbar_A1498

32. hydroxyarchaetidylinositol hydrogenase
   2-O-3-hydroxy-geranyl-3-O-geranyl-sn-glycero-1-phospho-myo-inositol + 7 H + 7 Nicotinamide-adenine-dinucleotide-phosphate--reduced => 2-O-3-hydroxyl-phytanyl-3-O-phytanyl-sn-glycero-1-phospho-myo-inositol + 7 Nicotinamide-adenine-dinucleotide-phosphate  (cytoplasm)
   Genes: Mbar_A1602 or Mbar_A1603 or Mbar_A1604

33. dimethylallyltranstransferase 3 hydroxy
   Isopentenyl-diphosphate + methyl-3-hydroxyl-diphosphate => 3-hydroxy-geranyl-diphsophate + Diphosphate  (cytoplasm)
   Genes: Mbar_A1417

34. geranyltranstransferase 3 hydroxy
   3-hydroxy-geranyl-diphsophate + Isopentenyl-diphosphate => 3-hydroxy-farnesyl-diphosphate + Diphosphate  (cytoplasm)
   Genes: Mbar_A0263 or Mbar_A1074 or Mbar_A1417 or Mbar_A2346

35. farnesyltranstransferase 3 hyroxy
   3-hydroxy-farnesyl-diphosphate + Isopentenyl-diphosphate => 3-hydroxy-geranylgeranyl-diphosphate + Diphosphate  (cytoplasm)
   Genes: Mbar_A0263 or Mbar_A1074 or Mbar_A2346

36. Isopentenyl diphosphate hydrolase
   H2O + Isopentenyl-diphosphate <=> methyl-3-hydroxyl-diphosphate  (cytoplasm)

37. glucosamine 1 phosphate N acetyltransferase, EC 2.3.1.157, 2.3.1.4
   Acetyl-CoA + D-Glucosamine-1-phosphate => N-Acetyl-D-glucosamine-1-phosphate + Coenzyme-A + H  (cytoplasm)
   Genes: Mbar_A2020 or Mbar_A2023

38. UDP N acetylglucosamine diphosphorylase, EC 2.7.7.23
   N-Acetyl-D-glucosamine-1-phosphate + H + UTP => Diphosphate + UDP-N-acetyl-D-glucosamine  (cytoplasm)
   Genes: Mbar_A2020 or Mbar_A2023

39. UDP-N-acetylglucosamine 4-epimerase, EC 5.1.3.2, 5.1.3.7
   UDP-N-acetyl-D-glucosamine <=> UDP-N-acetylglucosamine  (cytoplasm)
   Genes: Mbar_A0021 or Mbar_A0036 or Mbar_A1122

40. polyaceyl-D-galactosamine synthase UDPAcgal
   UDP-N-acetylglucosamine => H + UDP + Poly-aceyl-D-galactosamine  (cytoplasm)

41. glycerol 1 phosphate dehydrogenase NAD
   Dihydroxyacetone-phosphate + H + Nicotinamide-adenine-dinucleotide--reduced <=> Glycerol-1-phosphate + Nicotinamide-adenine-dinucleotide  (cytoplasm)
   Genes: Mbar_A0291

42. phosphoglucosamine mutase, EC 5.4.2.10
   D-Glucosamine-1-phosphate <=> D-Glucosamine-6-phosphate  (cytoplasm)
   Genes: Mbar_A2021

43. galactan synthase UDPGla
   UDPgalactose => H + UDP + galactan  (cytoplasm)

44. polyglucuronic acid synthase UDPGlcur
   UDP-D-glucuronate => UDP + Poly-glucuronic acid  (cytoplasm)

Subsystem: Lipid Cell Wall Metabolism